SRR9219891.asm1 (Gibbons-Lab/2021_microbiome_course_data): Tryptophan metabolism
Organism: an organism or community that the file does not name
3 reactions and 8 genes.
The model file names no subsystems; reactions are grouped by the subsystem or pathway that their identifiers have in BiGG, VMH, KEGG or MetaCyc, so a group may be only a fragment of its pathway.

1. Aldehyde dehydrogenase (indole-3-acetaldehyde, NAD), EC 1.2.1.3
   H2O + Indole 3 acetaldehyde + Nicotinamide adenine dinucleotide → 2 H+ + Indole 3 acetate + Nicotinamide adenine dinucleotide - reduced  (cytosol)
   Genes: k141_111_248 or k141_22_172 or k141_95_50

2. ODH2E
   2 Oxoadipate + Coenzyme A + Nicotinamide adenine dinucleotide → CO2 + Glutaryl-CoA mitochondria + Nicotinamide adenine dinucleotide - reduced  (cytosol)
   Genes: k141_52_19

3. Tryptophan transaminase, EC 2.6.1.27
   2-Oxoglutarate + L-Tryptophan ⇌ L-Glutamate + Indolepyruvate  (cytosol)
   Genes: k141_44_35 or k141_52_135 or k141_60_137 or k141_60_56

Genes: k141_111_248, k141_22_172, k141_95_50, k141_52_19, k141_44_35, k141_52_135, k141_60_137, k141_60_56